A KEGG organism pathway
Organism: Brucella suis bv. 3 (Prokaryotes > Bacteria > Alphaproteobacteria > Brucella)
The steps and any description are KEGG's general ones. This genome's genes are matched to them by orthology.

Reactions:
- Chorismate <=> Isochorismate (R01717, EC 5.4.4.2). Catalysed by isochorismate synthase: entC (DK67_2051).
- Isochorismate => (2S,3S)-2,3-Dihydro-2,3-dihydroxybenzoate. Isochorismate + H2O <=> (2S,3S)-2,3-Dihydro-2,3-dihydroxybenzoate + Pyruvate (R03037, EC 3.3.2.1). Catalysed by bifunctional isochorismate lyase / aryl carrier protein: entB (DK67_2049).
- (2S,3S)-2,3-Dihydro-2,3-dihydroxybenzoate => 2,3-Dihydroxybenzoate. (2S,3S)-2,3-Dihydro-2,3-dihydroxybenzoate + NAD+ <=> 2,3-Dihydroxybenzoate + NADH + H+ (R01505, EC 1.3.1.28). Catalysed by 2,3-dihydro-2,3-dihydroxybenzoate dehydrogenase: DK67_2048.
- 2,3-Dihydroxybenzoate => Enterochelin. 6 ATP + 3 2,3-Dihydroxybenzoate + 3 L-Serine <=> Enterochelin + 6 AMP + 6 Diphosphate (R07644, EC 6.3.2.14). Catalysed by bifunctional isochorismate lyase / aryl carrier protein: entB; enterobactin synthetase component D / holo-[acyl-carrier protein] synthase: DK67_2046; 2,3-dihydroxybenzoate---[aryl-carrier protein] ligase: DK67_2050; L-serine---[L-seryl-carrier protein] ligase: DK67_2052.

This pathway is Biosynthesis of siderophore group nonribosomal peptides - Brucella suis bv. 3.
KEGG pathway bsz01053
Class: Metabolism > Metabolism of terpenoids and polyketides
